Metabolic pathways - Gilvimarinus japonicus (part 3 of 5)
KEGG pathway gjp01100
Organism: Gilvimarinus japonicus (Prokaryotes > Bacteria > other Gammaproteobacteria > Gilvimarinus)
Genes are placed on KEGG's reference pathway by orthology. The organism may not use every step.
Only part of this genome's gene assignments is listed here.

[KDO2-lipid A biosynthesis, Raetz pathway, LpxL-LpxM type (module M00060, partly present)]
3. UDP-3-O-(3-hydroxytetradecanoyl)-D-glucosamine <=> UDP-2,3-bis(3-hydroxytetradecanoyl)glucosamine. UDP-3-O-(3-hydroxytetradecanoyl)-D-glucosamine + (3R)-3-Hydroxytetradecanoyl-[acyl-carrier protein] <=> UDP-2,3-bis(3-hydroxytetradecanoyl)glucosamine + Acyl-carrier protein (R04550, EC 2.3.1.191). Catalysed by UDP-3-O-[3-hydroxymyristoyl] glucosamine N-acyltransferase: lpxD (R50076_19830).
4. UDP-2,3-bis(3-hydroxytetradecanoyl)glucosamine <=> Lipid X. UDP-2,3-bis(3-hydroxytetradecanoyl)glucosamine + H2O <=> UMP + Lipid X (R04549, EC 3.6.1.54). Catalysed by UDP-2,3-diacylglucosamine hydrolase: lpxH (R50076_12460).
5. UDP-2,3-bis(3-hydroxytetradecanoyl)glucosamine + Lipid X <=> Lipid A disaccharide. UDP-2,3-bis(3-hydroxytetradecanoyl)glucosamine + Lipid X <=> UDP + Lipid A disaccharide (R04606, EC 2.4.1.182). Catalysed by lipid-A-disaccharide synthase: lpxB (R50076_19800).
6. Lipid A disaccharide <=> 2,3,2'3'-Tetrakis(3-hydroxytetradecanoyl)-D-glucosaminyl-1,6-beta-D-glucosamine 1,4'-bisphosphate. ATP + Lipid A disaccharide <=> ADP + 2,3,2'3'-Tetrakis(3-hydroxytetradecanoyl)-D-glucosaminyl-1,6-beta-D-glucosamine 1,4'-bisphosphate (R04657, EC 2.7.1.130). Catalysed by tetraacyldisaccharide 4'-kinase: lpxK (R50076_15180).
7. 2,3,2'3'-Tetrakis(3-hydroxytetradecanoyl)-D-glucosaminyl-1,6-beta-D-glucosamine 1,4'-bisphosphate <=> 3-Deoxy-D-manno-octulosonyl-lipid IV(A). 2,3,2'3'-Tetrakis(3-hydroxytetradecanoyl)-D-glucosaminyl-1,6-beta-D-glucosamine 1,4'-bisphosphate + CMP-3-deoxy-D-manno-octulosonate <=> 3-Deoxy-D-manno-octulosonyl-lipid IV(A) + CMP (R04658, EC 2.4.99.12). Catalysed by 3-deoxy-D-manno-octulosonic-acid transferase: waaA (R50076_04510).
8. 3-Deoxy-D-manno-octulosonyl-lipid IV(A) <=> KDO2-lipid IVA. 3-Deoxy-D-manno-octulosonyl-lipid IV(A) + CMP-3-deoxy-D-manno-octulosonate <=> KDO2-lipid IVA + CMP (R05074, EC 2.4.99.13). Catalysed by 3-deoxy-D-manno-octulosonic-acid transferase: waaA.
9. KDO2-lipid IVA <=> Lauroyl-KDO2-lipid IV(A). Reaction R05146.
10. Lauroyl-KDO2-lipid IV(A) <=> KDO2-lipid A. Reaction R05075.

[C5 isoprenoid biosynthesis, non-mevalonate pathway (module M00096, partly present)]
1. D-Glyceraldehyde 3-phosphate + Pyruvate <=> 1-Deoxy-D-xylulose 5-phosphate. Pyruvate + D-Glyceraldehyde 3-phosphate <=> 1-Deoxy-D-xylulose 5-phosphate + CO2 (R05636, EC 2.2.1.7). Catalysed by 1-deoxy-D-xylulose-5-phosphate synthase: dxs (R50076_30580).
2. 1-Deoxy-D-xylulose 5-phosphate <=> 2-C-Methyl-D-erythritol 4-phosphate. 2-C-Methyl-D-erythritol 4-phosphate + NADP+ <=> 1-Deoxy-D-xylulose 5-phosphate + NADPH + H+ (R05688, EC 1.1.1.267). Catalysed by 1-deoxy-D-xylulose-5-phosphate reductoisomerase: ispC (R50076_19870).
3. 2-C-Methyl-D-erythritol 4-phosphate <=> 4-(Cytidine 5'-diphospho)-2-C-methyl-D-erythritol. 2-C-Methyl-D-erythritol 4-phosphate + CTP <=> 4-(Cytidine 5'-diphospho)-2-C-methyl-D-erythritol + Diphosphate (R05633, EC 2.7.7.60). Catalysed by 2-C-methyl-D-erythritol 4-phosphate cytidylyltransferase: ispD (R50076_12240).
4. 4-(Cytidine 5'-diphospho)-2-C-methyl-D-erythritol <=> 2-Phospho-4-(cytidine 5'-diphospho)-2-C-methyl-D-erythritol. 4-(Cytidine 5'-diphospho)-2-C-methyl-D-erythritol + ATP <=> 2-Phospho-4-(cytidine 5'-diphospho)-2-C-methyl-D-erythritol + ADP (R05634, EC 2.7.1.148). Catalysed by 4-diphosphocytidyl-2-C-methyl-D-erythritol kinase: ispE (R50076_11230).
5. 2-Phospho-4-(cytidine 5'-diphospho)-2-C-methyl-D-erythritol <=> 2-C-Methyl-D-erythritol 2,4-cyclodiphosphate. 2-Phospho-4-(cytidine 5'-diphospho)-2-C-methyl-D-erythritol <=> 2-C-Methyl-D-erythritol 2,4-cyclodiphosphate + CMP (R05637, EC 4.6.1.12). Catalysed by 2-C-methyl-D-erythritol 2,4-cyclodiphosphate synthase: ispF (R50076_12250).
6. 2-C-Methyl-D-erythritol 2,4-cyclodiphosphate <=> 1-Hydroxy-2-methyl-2-butenyl 4-diphosphate. 2-C-Methyl-D-erythritol 2,4-cyclodiphosphate + 2 Reduced ferredoxin <=> 1-Hydroxy-2-methyl-2-butenyl 4-diphosphate + H2O + 2 Oxidized ferredoxin (R08689, EC 1.17.7.1). Catalysed by (E)-4-hydroxy-3-methylbut-2-enyl-diphosphate synthase: ispG (R50076_16320). Alternatively: 1-Hydroxy-2-methyl-2-butenyl 4-diphosphate + H2O + Oxidized flavodoxin <=> 2-C-Methyl-D-erythritol 2,4-cyclodiphosphate + Reduced flavodoxin (R10859, EC 1.17.7.3). Catalysed by (E)-4-hydroxy-3-methylbut-2-enyl-diphosphate synthase: ispG.
7. 1-Hydroxy-2-methyl-2-butenyl 4-diphosphate <=> Isopentenyl diphosphate. 1-Hydroxy-2-methyl-2-butenyl 4-diphosphate + 2 Reduced ferredoxin + 2 H+ <=> Isopentenyl diphosphate + 2 Oxidized ferredoxin + H2O (R05884, EC 1.17.7.4). Catalysed by 4-hydroxy-3-methylbut-2-en-1-yl diphosphate reductase: ispH (R50076_26970).
8. Isopentenyl diphosphate <=> Dimethylallyl diphosphate. Reaction R01123.

[Citrate cycle (TCA cycle, Krebs cycle) (module M00009, partly present)]
1. Acetyl-CoA + Oxaloacetate <=> Citrate. Reaction R00351 (gltA), as in step 1 of module M00010.
2. Citrate <=> Isocitrate. Reaction R01325 (acnB, acnA), as in step 2 of module M00010. Then: Reaction R01900 (acnB, acnA), as in step 2 of module M00010. Alternatively: Reaction R01324 (acnB, acnA), as in step 2 of module M00010.
3. Isocitrate <=> 2-Oxoglutarate. Reaction R01899 then R00268 or R00267 or R00709.
4. 2-Oxoglutarate + Enzyme N6-(lipoyl)lysine => [Dihydrolipoyllysine-residue succinyltransferase] S-succinyldihydrolipoyllysine. Reaction R00621 then R03316 or R01700.
5. [Dihydrolipoyllysine-residue succinyltransferase] S-succinyldihydrolipoyllysine => Succinyl-CoA + Enzyme N6-(dihydrolipoyl)lysine. Succinyl-CoA + Enzyme N6-(dihydrolipoyl)lysine <=> CoA + [Dihydrolipoyllysine-residue succinyltransferase] S-succinyldihydrolipoyllysine (R02570, EC 2.3.1.61). Catalysed by 2-oxoglutarate dehydrogenase E2 component (dihydrolipoamide succinyltransferase): odhB (R50076_20610).
6. Enzyme N6-(dihydrolipoyl)lysine <=> Enzyme N6-(lipoyl)lysine. Enzyme N6-(dihydrolipoyl)lysine + NAD+ <=> Enzyme N6-(lipoyl)lysine + NADH + H+ (R07618, EC 1.8.1.4). Catalysed by dihydrolipoyl dehydrogenase: lpdA.
7. Succinyl-CoA <=> Succinate. ATP + Succinate + CoA <=> ADP + Orthophosphate + Succinyl-CoA (R00405, EC 6.2.1.5). Catalysed by succinyl-CoA synthetase alpha subunit: sucD (R50076_20580); succinyl-CoA synthetase beta subunit: sucC (R50076_20590).
8. Succinate <=> Fumarate. Quinone + Succinate <=> Hydroquinone + Fumarate (R02164, EC 1.3.5.1). Catalysed by succinate dehydrogenase flavoprotein subunit: sdhA (R50076_20640); succinate dehydrogenase iron-sulfur subunit: R50076_20630; succinate dehydrogenase cytochrome b subunit: sdhC (R50076_20660); succinate dehydrogenase membrane anchor subunit: sdhD (R50076_20650).
9. Fumarate <=> (S)-Malate. Reaction R01082.
10. (S)-Malate <=> Oxaloacetate. Reaction R00342 or R00361.

[Siroheme biosynthesis, glutamyl-tRNA => siroheme (module M00846, partly present)]
1. L-Glutamyl-tRNA(Glu) <=> (S)-4-Amino-5-oxopentanoate. Reaction R04109 (hemA), as in step 2 of module M00121.
2. (S)-4-Amino-5-oxopentanoate <=> 5-Aminolevulinate. Reaction R02272 (hemL), as in step 3 of module M00121.
3. 5-Aminolevulinate <=> Porphobilinogen. Reaction R00036 (hemB), as in step 4 of module M00121.
4. Porphobilinogen <=> Hydroxymethylbilane. Reaction R00084 (hemC), as in step 5 of module M00121.
5. Hydroxymethylbilane <=> Uroporphyrinogen III. Reaction R03165.
6. Uroporphyrinogen III <=> Precorrin 2. 2 S-Adenosyl-L-methionine + Uroporphyrinogen III <=> 2 S-Adenosyl-L-homocysteine + Precorrin 2 (R03194, EC 2.1.1.107). Catalysed by uroporphyrin-III C-methyltransferase / precorrin-2 dehydrogenase / sirohydrochlorin ferrochelatase: cysG (R50076_20730); uroporphyrin-III C-methyltransferase: R50076_02920.
7. Precorrin 2 <=> Sirohydrochlorin. Precorrin 2 + NAD+ <=> Sirohydrochlorin + NADH + H+ (R03947, EC 1.3.1.76). Catalysed by uroporphyrin-III C-methyltransferase / precorrin-2 dehydrogenase / sirohydrochlorin ferrochelatase: cysG.
8. Sirohydrochlorin <=> Siroheme. Siroheme + 2 H+ <=> Fe2+ + Sirohydrochlorin (R02864, EC 4.99.1.4). Catalysed by uroporphyrin-III C-methyltransferase / precorrin-2 dehydrogenase / sirohydrochlorin ferrochelatase: cysG.

[PreQ1 biosynthesis, GTP => 7-Aminomethyl-7-deazaguanine (module M00988, partly present)]
1. GTP <=> Formamidopyrimidine nucleoside triphosphate. Reaction R00428 (folE), as in step 1 of module M00126.
2. Formamidopyrimidine nucleoside triphosphate <=> 2,5-Diaminopyrimidine nucleoside triphosphate. Reaction R05046 (folE), as in step 2 of module M00126.
3. 2,5-Diaminopyrimidine nucleoside triphosphate <=> 2,5-Diamino-6-(5'-triphosphoryl-3',4'-trihydroxy-2'-oxopentyl)-amino-4-oxopyrimidine. Reaction R05048 (folE), as in step 3 of module M00126.
4. 2,5-Diamino-6-(5'-triphosphoryl-3',4'-trihydroxy-2'-oxopentyl)-amino-4-oxopyrimidine <=> 7,8-Dihydroneopterin 3'-triphosphate. Reaction R04639 (folE), as in step 4 of module M00126.
5. 7,8-Dihydroneopterin 3'-triphosphate <=> 6-Carboxy-5,6,7,8-tetrahydropterin. Reaction R09959.
6. 6-Carboxy-5,6,7,8-tetrahydropterin <=> 7-Carboxy-7-carbaguanine. 6-Carboxy-5,6,7,8-tetrahydropterin <=> 7-Carboxy-7-carbaguanine + Ammonia (R10002, EC 4.3.99.3). Catalysed by 7-carboxy-7-deazaguanine synthase: queE (R50076_13710).
7. 7-Carboxy-7-carbaguanine <=> 7-Cyano-7-carbaguanine. 2 ATP + Ammonia + 7-Carboxy-7-carbaguanine <=> 2 AMP + 2 Diphosphate + 7-Cyano-7-carbaguanine (R09978, EC 6.3.4.20). Catalysed by 7-cyano-7-deazaguanine synthase: queC (R50076_13720).
8. 7-Cyano-7-carbaguanine <=> 7-Aminomethyl-7-carbaguanine. 7-Aminomethyl-7-carbaguanine + 2 NADP+ <=> 7-Cyano-7-carbaguanine + 2 NADPH + 2 H+ (R07605, EC 1.7.1.13). Catalysed by 7-cyano-7-deazaguanine reductase: queF (R50076_25560).

[Methionine biosynthesis, aspartate => homoserine => methionine (module M00017, partly present)]
1. L-Aspartate <=> 4-Phospho-L-aspartate. Reaction R00480 (R50076_30520), as in step 1 of module M00016.
2. 4-Phospho-L-aspartate <=> L-Aspartate 4-semialdehyde. Reaction R02291 (asd_1), as in step 2 of module M00016.
3. L-Aspartate 4-semialdehyde <=> L-Homoserine. Reaction R01773 or R01775.
4. L-Homoserine <=> O-Succinyl-L-homoserine. Succinyl-CoA + L-Homoserine <=> CoA + O-Succinyl-L-homoserine (R01777, EC 2.3.1.46). Catalysed by homoserine O-acetyltransferase/O-succinyltransferase: R50076_03190.
5. O-Succinyl-L-homoserine <=> L-Cystathionine. Reaction R03260.
6. From the product of step 3: L-Homoserine <=> O-Phospho-L-homoserine. ATP + L-Homoserine <=> ADP + O-Phospho-L-homoserine (R01771, EC 2.7.1.39). Catalysed by phosphoserine / homoserine phosphotransferase: thrH (R50076_17990).
7. O-Phospho-L-homoserine <=> L-Cystathionine. Reaction R13363.
8. L-Cystathionine <=> L-Homocysteine. Reaction R01286.
9. L-Homocysteine <=> L-Methionine. 5-Methyltetrahydrofolate + L-Homocysteine <=> Tetrahydrofolate + L-Methionine (R00946, EC 2.1.1.13). Catalysed by 5-methyltetrahydrofolate--homocysteine methyltransferase: metH (R50076_11650). Alternatively: 5-Methyltetrahydropteroyltri-L-glutamate + L-Homocysteine <=> Tetrahydropteroyltri-L-glutamate + L-Methionine (R04405, EC 2.1.1.14). Catalysed by 5-methyltetrahydropteroyltriglutamate--homocysteine methyltransferase: metE (R50076_25780).

[Pimeloyl-ACP biosynthesis, BioC-BioH pathway, malonyl-ACP => pimeloyl-ACP (module M00572, partly present)]
1. Malonyl-[acyl-carrier protein] <=> Malonyl-[acp] methyl ester. Reaction R09543.
2. Malonyl-[acp] methyl ester <=> 3-Ketoglutaryl-[acp] methyl ester. Malonyl-[acp] methyl ester + Malonyl-[acyl-carrier protein] <=> 3-Ketoglutaryl-[acp] methyl ester + CO2 + Acyl-carrier protein (R10115, EC 2.3.1.41). Catalysed by 3-oxoacyl-[acyl-carrier-protein] synthase I: fabB, R50076_06820.
3. 3-Ketoglutaryl-[acp] methyl ester <=> 3-Hydroxyglutaryl-[acp] methyl ester. 3-Ketoglutaryl-[acp] methyl ester + NADPH + H+ <=> 3-Hydroxyglutaryl-[acp] methyl ester + NADP+ (R10116, EC 1.1.1.100). Catalysed by 3-oxoacyl-[acyl-carrier protein] reductase: fabG_1.
4. 3-Hydroxyglutaryl-[acp] methyl ester <=> Enoylglutaryl-[acp] methyl ester. 3-Hydroxyglutaryl-[acp] methyl ester <=> Enoylglutaryl-[acp] methyl ester + H2O (R10117, EC 4.2.1.59). Catalysed by 3-hydroxyacyl-[acyl-carrier-protein] dehydratase: fabZ.
5. Enoylglutaryl-[acp] methyl ester <=> Glutaryl-[acp] methyl ester. Reaction R10118.
6. Glutaryl-[acp] methyl ester <=> 3-Ketopimeloyl-[acp] methyl ester. Glutaryl-[acp] methyl ester + Malonyl-[acyl-carrier protein] <=> 3-Ketopimeloyl-[acp] methyl ester + CO2 + Acyl-carrier protein (R10119, EC 2.3.1.41). Catalysed by 3-oxoacyl-[acyl-carrier-protein] synthase I: fabB, R50076_06820.
7. 3-Ketopimeloyl-[acp] methyl ester <=> 3-Hydroxypimeloyl-[acp] methyl ester. 3-Ketopimeloyl-[acp] methyl ester + NADPH + H+ <=> 3-Hydroxypimeloyl-[acp] methyl ester + NADP+ (R10120, EC 1.1.1.100). Catalysed by 3-oxoacyl-[acyl-carrier protein] reductase: fabG_1.
8. 3-Hydroxypimeloyl-[acp] methyl ester <=> Enoylpimeloyl-[acp] methyl ester. 3-Hydroxypimeloyl-[acp] methyl ester <=> Enoylpimeloyl-[acp] methyl ester + H2O (R10121, EC 4.2.1.59). Catalysed by 3-hydroxyacyl-[acyl-carrier-protein] dehydratase: fabZ.
9. Enoylpimeloyl-[acp] methyl ester <=> Pimeloyl-[acyl-carrier protein] methyl ester. Reaction R10122.
10. Pimeloyl-[acyl-carrier protein] methyl ester <=> Pimeloyl-[acyl-carrier protein]. Reaction R09725.

[Arginine biosynthesis, glutamate => acetylcitrulline => arginine (module M00845, partly present)]
1. L-Glutamate <=> N-Acetyl-L-glutamate. Reaction R00259 (argA), as in step 1 of module M00028.
2. N-Acetyl-L-glutamate <=> N-Acetyl-L-glutamate 5-phosphate. Reaction R02649 (argB), as in step 2 of module M00028.
3. N-Acetyl-L-glutamate 5-phosphate <=> N-Acetyl-L-glutamate 5-semialdehyde. Reaction R03443 (argC), as in step 3 of module M00028.
4. N-Acetyl-L-glutamate 5-semialdehyde <=> N-Acetylornithine. Reaction R02283 (R50076_13610), as in step 4 of module M00028.
5. N-Acetylornithine + Carbamoyl phosphate <=> N-Acetyl-L-citrulline. Reaction R07245.
6. N-Acetyl-L-citrulline <=> L-Citrulline. N-Acetyl-L-citrulline + H2O <=> Acetate + L-Citrulline (R09107, EC 3.5.1.16). Catalysed by acetylornithine deacetylase: argE.
7. L-Citrulline + L-Aspartate <=> N-(L-Arginino)succinate. Reaction R01954.
8. N-(L-Arginino)succinate <=> L-Arginine + Fumarate. N-(L-Arginino)succinate <=> Fumarate + L-Arginine (R01086, EC 4.3.2.1). Catalysed by argininosuccinate lyase: argH (R50076_02870).

[Petrobactin biosynthesis, spermidine => petrobactin (module M01060, partly present)]
1. 3-Dehydroshikimate <=> 3,4-Dihydroxybenzoate. 3-Dehydroshikimate <=> 3,4-Dihydroxybenzoate + H2O (R01627, EC 4.2.1.118). Catalysed by 3-dehydroshikimate dehydratase: asbF (R50076_28580).
2. 3,4-Dihydroxybenzoate <=> (3,4-Dihydroxybenzoyl)adenylate. ATP + 3,4-Dihydroxybenzoate <=> Diphosphate + (3,4-Dihydroxybenzoyl)adenylate (R12576, EC 6.2.1.62). Catalysed by 3,4-dihydroxybenzoate---[aryl-carrier protein] ligase: asbC (R50076_28560).
3. (3,4-Dihydroxybenzoyl)adenylate <=> 3,4-Dihydroxybenzoyl-[aryl-carrier protein]. (3,4-Dihydroxybenzoyl)adenylate + Aryl-carrier protein <=> AMP + 3,4-Dihydroxybenzoyl-[aryl-carrier protein] (R12577, EC 6.2.1.62). Catalysed by 3,4-dihydroxybenzoate---[aryl-carrier protein] ligase: asbC.
4. New starting compound: Spermidine + Citrate <=> N-Citryl-spermidine. Reaction R12596.
5. N-Citryl-spermidine <=> N8,N'8-Citryl-bis(spermidine). Reaction R12598.
6. N8,N'8-Citryl-bis(spermidine) <=> N1-(3,4-Dihydroxybenzoyl)-N8,N'8-citryl-bis(spermidine). N8,N'8-Citryl-bis(spermidine) + 3,4-Dihydroxybenzoyl-[aryl-carrier protein] <=> N1-(3,4-Dihydroxybenzoyl)-N8,N'8-citryl-bis(spermidine) + Aryl-carrier protein (R12600). Catalysed by petrobactin synthase: R50076_28570.
7. From the product of step 4: N-Citryl-spermidine + 3,4-Dihydroxybenzoyl-[aryl-carrier protein] <=> N1-(3,4-Dihydroxybenzoyl)-N8-citryl spermidine. N-Citryl-spermidine + 3,4-Dihydroxybenzoyl-[aryl-carrier protein] <=> N1-(3,4-Dihydroxybenzoyl)-N8-citryl spermidine + Aryl-carrier protein (R12597). Catalysed by petrobactin synthase: R50076_28570.
8. N1-(3,4-Dihydroxybenzoyl)-N8-citryl spermidine <=> N1-(3,4-Dihydroxybenzoyl)-N8,N'8-citryl-bis(spermidine). Reaction R12599.
9. N1-(3,4-Dihydroxybenzoyl)-N8,N'8-citryl-bis(spermidine) <=> Petrobactin. N1-(3,4-Dihydroxybenzoyl)-N8,N'8-citryl-bis(spermidine) + 3,4-Dihydroxybenzoyl-[aryl-carrier protein] <=> Petrobactin + Aryl-carrier protein (R12601). Catalysed by petrobactin synthase: R50076_28570.

[Pyridoxal phosphate biosynthesis, erythrose-4P => pyridoxal-P (module M00124, partly present)]
1. D-Erythrose 4-phosphate <=> 4-Phospho-D-erythronate. Reaction R01825.
2. 4-Phospho-D-erythronate <=> 2-Oxo-3-hydroxy-4-phosphobutanoate. 4-Phospho-D-erythronate + NAD+ <=> 2-Oxo-3-hydroxy-4-phosphobutanoate + NADH + H+ (R04210, EC 1.1.1.290). Catalysed by erythronate-4-phosphate dehydrogenase: pdxB (R50076_09790).
3. 2-Oxo-3-hydroxy-4-phosphobutanoate <=> O-Phospho-4-hydroxy-L-threonine. O-Phospho-4-hydroxy-L-threonine + 2-Oxoglutarate <=> 2-Oxo-3-hydroxy-4-phosphobutanoate + L-Glutamate (R05085, EC 2.6.1.52). Catalysed by phosphoserine aminotransferase: R50076_12400.
4. O-Phospho-4-hydroxy-L-threonine <=> 2-Amino-3-oxo-4-phosphonooxybutyrate. O-Phospho-4-hydroxy-L-threonine + NAD+ <=> 2-Amino-3-oxo-4-phosphonooxybutyrate + NADH + H+ (R05681, EC 1.1.1.262). Catalysed by 4-hydroxythreonine-4-phosphate dehydrogenase: pdxA (R50076_26730).
5. 2-Amino-3-oxo-4-phosphonooxybutyrate <=> 3-Amino-2-oxopropyl phosphate. 2-Amino-3-oxo-4-phosphonooxybutyrate <=> 3-Amino-2-oxopropyl phosphate + CO2 (R07406, EC 1.1.1.262). Catalysed by 4-hydroxythreonine-4-phosphate dehydrogenase: pdxA.
6. 3-Amino-2-oxopropyl phosphate <=> Pyridoxine phosphate. Reaction R05838.
7. Pyridoxine phosphate <=> Pyridoxal phosphate. Pyridoxine phosphate + Oxygen <=> Hydrogen peroxide + Pyridoxal phosphate (R00278, EC 1.4.3.5). Catalysed by pyridoxamine 5'-phosphate oxidase: pdxH (R50076_08720).

[Thiamine biosynthesis, prokaryotes, AIR (+ DXP/glycine) => TMP/TPP (module M00895, partly present)]
1. Sulfur-carrier protein <=> Adenylyl-[sulfur-carrier protein]. Reaction R07459.
2. Adenylyl-[sulfur-carrier protein] <=> Thiocarboxy-[sulfur-carrier protein]. [Enzyme]-S-sulfanylcysteine + Adenylyl-[sulfur-carrier protein] + Reduced acceptor <=> AMP + Thiocarboxy-[sulfur-carrier protein] + [Enzyme]-cysteine + Acceptor (R07461, EC 2.8.1.4). Catalysed by tRNA uracil 4-sulfurtransferase: thiI (R50076_31610).
3. New starting compound: Glycine <=> Iminoglycine. Glycine + Oxygen <=> Iminoglycine + Hydrogen peroxide (R07463, EC 1.4.3.19). Catalysed by glycine oxidase: thiO (R50076_16400).
4. 1-Deoxy-D-xylulose 5-phosphate + Iminoglycine + Thiocarboxy-[sulfur-carrier protein] <=> 2-[(2R,5Z)-2-Carboxy-4-methylthiazol-5(2H)-ylidene]ethyl phosphate. Reaction R10247.
5. 2-[(2R,5Z)-2-Carboxy-4-methylthiazol-5(2H)-ylidene]ethyl phosphate <=> 2-(2-Carboxy-4-methylthiazol-5-yl)ethyl phosphate. Reaction R09977.
6. New starting compound: Aminoimidazole ribotide <=> 4-Amino-2-methyl-5-(phosphooxymethyl)pyrimidine. Aminoimidazole ribotide + S-Adenosyl-L-methionine <=> 4-Amino-2-methyl-5-(phosphooxymethyl)pyrimidine + 5'-Deoxyadenosine + L-Methionine + Formate + CO (R03472, EC 4.1.99.17). Catalysed by phosphomethylpyrimidine synthase: thiC (R50076_04550).
7. 4-Amino-2-methyl-5-(phosphooxymethyl)pyrimidine <=> 4-Amino-5-hydroxymethyl-2-methylpyrimidine diphosphate. Reaction R04509.
8. 4-Amino-5-hydroxymethyl-2-methylpyrimidine diphosphate + 2-(2-Carboxy-4-methylthiazol-5-yl)ethyl phosphate <=> Thiamin monophosphate. 4-Amino-5-hydroxymethyl-2-methylpyrimidine diphosphate + 2-(2-Carboxy-4-methylthiazol-5-yl)ethyl phosphate <=> Thiamin monophosphate + Diphosphate + CO2 (R10712, EC 2.5.1.3). Catalysed by thiamine-phosphate pyrophosphorylase: thiE (R50076_05340).
9. Thiamin monophosphate <=> Thiamin diphosphate. ATP + Thiamin monophosphate <=> ADP + Thiamin diphosphate (R00617, EC 2.7.4.16). Catalysed by thiamine-monophosphate kinase: thiL (R50076_28330).

[Deoxyribonucleotide biosynthesis, ADP/GDP/CDP/UDP => dATP/dGTP/dCTP/dUTP (module M00053, partly present)]
1. ADP <=> dADP. Reaction R02017.
2. dADP <=> dATP. ATP + dADP <=> ADP + dATP (R01137, EC 2.7.4.6). Catalysed by nucleoside-diphosphate kinase: ndk.
3. New starting compound: GDP <=> dGDP. Reaction R02019.
4. dGDP <=> dGTP. ATP + dGDP <=> ADP + dGTP (R01857, EC 2.7.4.6). Catalysed by nucleoside-diphosphate kinase: ndk.
5. New starting compound: CDP <=> dCDP. Reaction R02024.
6. dCDP <=> dCTP. ATP + dCDP <=> ADP + dCTP (R02326, EC 2.7.4.6). Catalysed by nucleoside-diphosphate kinase: ndk.
7. New starting compound: UDP <=> dUDP. Reaction R02018.
8. dUDP <=> dUTP. ATP + dUDP <=> ADP + dUTP (R02331, EC 2.7.4.6). Catalysed by nucleoside-diphosphate kinase: ndk.

[NAD biosynthesis, aspartate => quinolinate => NAD (module M00115, partly present)]
1. L-Aspartate <=> Iminoaspartate. L-Aspartate + Oxygen <=> Iminoaspartate + Hydrogen peroxide (R00481, EC 1.4.3.16). Catalysed by L-aspartate oxidase: nadB (R50076_09110).
2. Iminoaspartate <=> Quinolinate. Quinolinate + 2 H2O + Orthophosphate <=> Iminoaspartate + Glycerone phosphate (R04292, EC 2.5.1.72). Catalysed by quinolinate synthase: nadA (R50076_13730).
3. Quinolinate <=> Nicotinate D-ribonucleotide. Nicotinate D-ribonucleotide + Diphosphate + CO2 <=> Quinolinate + 5-Phospho-alpha-D-ribose 1-diphosphate (R03348, EC 2.4.2.19). Catalysed by nicotinate-nucleotide pyrophosphorylase (carboxylating): nadC (R50076_07570).
4. Nicotinate D-ribonucleotide <=> Deamino-NAD+. ATP + Nicotinate D-ribonucleotide <=> Diphosphate + Deamino-NAD+ (R03005, EC 2.7.7.18). Catalysed by nicotinate-nucleotide adenylyltransferase: nadD (R50076_27180).
5. Deamino-NAD+ <=> NAD+. Reaction R00189 or R00257.

[Fatty acid biosynthesis, initiation (module M00082, partly present)]
1. Acetyl-CoA <=> Malonyl-CoA. ATP + Acetyl-CoA + HCO3- <=> ADP + Orthophosphate + Malonyl-CoA (R00742, EC 6.4.1.2). Catalysed by acetyl-CoA carboxylase, biotin carboxylase subunit: accC (R50076_08150); acetyl-CoA carboxylase carboxyl transferase subunit beta: accD (R50076_14520); acetyl-CoA carboxylase biotin carboxyl carrier protein: accB (R50076_08160).
2. Malonyl-CoA <=> Malonyl-[acyl-carrier protein]. Malonyl-CoA + Acyl-carrier protein <=> CoA + Malonyl-[acyl-carrier protein] (R01626, EC 2.3.1.39). Catalysed by [acyl-carrier-protein] S-malonyltransferase: fabD (R50076_18450).
3. From the substrate of step 1: Acetyl-CoA <=> Acetyl-[acyl-carrier protein]. Reaction R01624.
4. Acetyl-[acyl-carrier protein] + Malonyl-[acyl-carrier protein] <=> Acetoacetyl-[acp]. Reaction R04355 (fabB, R50076_06820), as in step 1 of module M00083.
* Alternative to steps 3-4: Acetyl-CoA + Malonyl-[acyl-carrier protein] <=> Acetoacetyl-[acp]. Acetyl-CoA + Malonyl-[acyl-carrier protein] <=> Acetoacetyl-[acp] + CoA + CO2 (R10707, EC 2.3.1.180). Catalysed by acetoacetyl-[acyl-carrier protein] synthase: fabY (R50076_24250).

[Molybdenum cofactor biosynthesis, GTP => molybdenum cofactor (module M00880, partly present)]
1. GTP <=> (8S)-3',8-Cyclo-7,8-dihydroguanosine 5'-triphosphate. GTP + S-Adenosyl-L-methionine + Reduced acceptor <=> (8S)-3',8-Cyclo-7,8-dihydroguanosine 5'-triphosphate + 5'-Deoxyadenosine + L-Methionine + Acceptor (R09394, EC 4.1.99.22). Catalysed by GTP 3',8-cyclase: moaA (R50076_33730).
2. (8S)-3',8-Cyclo-7,8-dihydroguanosine 5'-triphosphate <=> Precursor Z. (8S)-3',8-Cyclo-7,8-dihydroguanosine 5'-triphosphate + H2O <=> Precursor Z + Diphosphate (R11372, EC 4.6.1.17). Catalysed by cyclic pyranopterin monophosphate synthase: moaC (R50076_24500).
3. Precursor Z <=> Molybdopterin. Precursor Z + 2 Thiocarboxy-[sulfur-carrier protein] <=> Molybdopterin + 2 Sulfur-carrier protein (R09395, EC 2.8.1.12). Catalysed by molybdopterin synthase catalytic subunit: moaE (R50076_24480).
4. Molybdopterin <=> Adenylated molybdopterin. ATP + Molybdopterin <=> Diphosphate + Adenylated molybdopterin (R09726, EC 2.7.7.75). Catalysed by molybdopterin adenylyltransferase: moaB (R50076_33720).
5. Adenylated molybdopterin <=> Molybdoenzyme molybdenum cofactor. Reaction R09735.

[Ornithine-ammonia cycle (module M00978, partly present)]
1. Ammonia <=> L-Glutamine. ATP + L-Glutamate + Ammonia <=> ADP + Orthophosphate + L-Glutamine (R00253, EC 6.3.1.2). Catalysed by glutamine synthetase: glnA (R50076_31630).
2. L-Glutamine <=> Carbamoyl phosphate. 2 ATP + L-Glutamine + HCO3- + H2O <=> 2 ADP + Orthophosphate + L-Glutamate + Carbamoyl phosphate (R00575, EC 6.3.5.5). Catalysed by carbamoyl-phosphate synthase large subunit: carB (R50076_28220); carbamoyl-phosphate synthase small subunit: carA (R50076_28230).
3. Carbamoyl phosphate <=> L-Citrulline. Carbamoyl phosphate + L-Ornithine <=> Orthophosphate + L-Citrulline (R01398, EC 2.1.3.3). Catalysed by ornithine carbamoyltransferase: argF (R50076_13600).
4. L-Citrulline <=> N-(L-Arginino)succinate. Reaction R01954.
5. N-(L-Arginino)succinate <=> L-Arginine. Reaction R01086 (argH), as in step 8 of module M00845.
6. L-Arginine <=> CO2 + Ammonia. Reaction R13308.

[Pyrimidine ribonucleotide biosynthesis, UMP => UDP/UTP,CDP/CTP (module M00052, partly present)]
1. UMP <=> UDP. ATP + UMP <=> ADP + UDP (R00158, EC 2.7.4.22). Catalysed by uridylate kinase: pyrH (R50076_19910).
2. UDP <=> UTP. ATP + UDP <=> ADP + UTP (R00156, EC 2.7.4.6). Catalysed by nucleoside-diphosphate kinase: ndk.
3. UTP <=> CTP. Reaction R00571 or R00573.
4. CTP <=> CDP. ATP + CDP <=> ADP + CTP (R00570, EC 2.7.4.6). Catalysed by nucleoside-diphosphate kinase: ndk.

[Glucuronate degradation, glucuronate => pyruvate + glyceraldehyde-3P (module M00061, partly present)]
1. D-Glucuronate <=> D-Fructuronate (R01482, EC 5.3.1.12). Catalysed by glucuronate isomerase: uxaC_1 (R50076_01230), uxaC_2 (R50076_05730).
2. D-Fructuronate <=> D-Mannonate. Reaction R02454.
3. D-Mannonate <=> 2-Dehydro-3-deoxy-D-gluconate. Reaction R05606.
4. 2-Dehydro-3-deoxy-D-gluconate <=> 2-Dehydro-3-deoxy-6-phospho-D-gluconate. ATP + 2-Dehydro-3-deoxy-D-gluconate <=> ADP + 2-Dehydro-3-deoxy-6-phospho-D-gluconate (R01541, EC 2.7.1.45). Catalysed by 2-dehydro-3-deoxygluconokinase: R50076_01260, R50076_05710.
5. 2-Dehydro-3-deoxy-6-phospho-D-gluconate <=> Pyruvate + D-Glyceraldehyde 3-phosphate. Reaction R05605 (eda), as in step 4 of module M00008.

[ADP-LDmanHep biosynthesis, sedoheptulose-7P => ADP-LDmanHep (module M00064, partly present)]
1. Sedoheptulose 7-phosphate <=> D-glycero-beta-D-manno-Heptose 7-phosphate. Reaction R05645.
2. D-glycero-beta-D-manno-Heptose 7-phosphate <=> D-glycero-beta-D-manno-Heptose 1,7-bisphosphate. ATP + D-glycero-beta-D-manno-Heptose 7-phosphate <=> ADP + D-glycero-beta-D-manno-Heptose 1,7-bisphosphate (R05646, EC 2.7.1.167). Catalysed by D-beta-D-heptose 7-phosphate kinase / D-beta-D-heptose 1-phosphate adenosyltransferase: hldE (R50076_29780).
3. D-glycero-beta-D-manno-Heptose 1,7-bisphosphate <=> D-glycero-beta-D-manno-Heptose 1-phosphate. D-glycero-beta-D-manno-Heptose 1,7-bisphosphate + H2O <=> D-glycero-beta-D-manno-Heptose 1-phosphate + Orthophosphate (R05647, EC 3.1.3.82). Catalysed by D-glycero-D-manno-heptose 1,7-bisphosphate phosphatase: gmhB (R50076_00170).
4. D-glycero-beta-D-manno-Heptose 1-phosphate <=> ADP-D-glycero-beta-D-manno-heptose. ATP + D-glycero-beta-D-manno-Heptose 1-phosphate <=> Diphosphate + ADP-D-glycero-beta-D-manno-heptose (R05644, EC 2.7.7.70). Catalysed by D-beta-D-heptose 7-phosphate kinase / D-beta-D-heptose 1-phosphate adenosyltransferase: hldE.
5. ADP-D-glycero-beta-D-manno-heptose <=> ADP-L-glycero-beta-D-manno-heptose. Reaction R05176.

[Pantothenate biosynthesis, valine/L-aspartate => pantothenate (module M00119, partly present)]
1. L-Valine <=> 3-Methyl-2-oxobutanoic acid. Reaction R01214 (ilvE), as in step 5 of module M00019.
2. 3-Methyl-2-oxobutanoic acid <=> 2-Dehydropantoate. 5,10-Methylenetetrahydrofolate + 3-Methyl-2-oxobutanoic acid + H2O <=> Tetrahydrofolate + 2-Dehydropantoate (R01226, EC 2.1.2.11). Catalysed by 3-methyl-2-oxobutanoate hydroxymethyltransferase: panB (R50076_23430).
3. 2-Dehydropantoate <=> (R)-Pantoate. Reaction R02472.
4. New starting compound: L-Aspartate <=> beta-Alanine. Reaction R00489.
5. (R)-Pantoate + beta-Alanine <=> Pantothenate. ATP + (R)-Pantoate + beta-Alanine <=> AMP + Diphosphate + Pantothenate (R02473, EC 6.3.2.1). Catalysed by pantoate--beta-alanine ligase: panC (R50076_03960).

[Isoleucine biosynthesis, pyruvate => 2-oxobutanoate (module M00535, partly present)]
1. Pyruvate <=> (R)-2-Methylmalate. Reaction R07399.
2. (R)-2-Methylmalate <=> 2-Methylmaleate. (R)-2-Methylmalate <=> 2-Methylmaleate + H2O (R03896, EC 4.2.1.35). Catalysed by 3-isopropylmalate/(R)-2-methylmalate dehydratase large subunit: leuC; 3-isopropylmalate/(R)-2-methylmalate dehydratase small subunit: leuD.
3. 2-Methylmaleate <=> D-erythro-3-Methylmalate. 2-Methylmaleate + H2O <=> D-erythro-3-Methylmalate (R03898, EC 4.2.1.35). Catalysed by 3-isopropylmalate/(R)-2-methylmalate dehydratase large subunit: leuC; 3-isopropylmalate/(R)-2-methylmalate dehydratase small subunit: leuD.
4. D-erythro-3-Methylmalate <=> 2-Oxobutanoate. 2-Oxobutanoate + CO2 + NADH + H+ <=> D-erythro-3-Methylmalate + NAD+ (R00994, EC 1.1.1.85). Catalysed by 3-isopropylmalate dehydrogenase: leuB.

[Guanine ribonucleotide degradation, GMP => Urate (module M00959, partly present)]
1. GMP <=> Guanosine. GMP + H2O <=> Guanosine + Orthophosphate (R01227, EC 3.1.3.-). Catalysed by GMP/IMP 5'-nucleotidase: yrfG (R50076_33630).
2. Guanosine <=> Guanine. Guanosine + Orthophosphate <=> Guanine + alpha-D-Ribose 1-phosphate (R02147, EC 2.4.2.1). Catalysed by purine-nucleoside/S-methyl-5'-thioadenosine phosphorylase / adenosine deaminase: pgeF (R50076_26840).
3. Guanine <=> Xanthine. Guanine + H2O <=> Xanthine + Ammonia (R01676, EC 3.5.4.3). Catalysed by guanine deaminase: guaD (R50076_34560).
4. Xanthine <=> Urate. Reaction R02103 or R02107.
